# Novobiocin biosynthesis - Lactiplantibacillus plantarum B21
KEGG pathway lpb00401
Organism: Lactiplantibacillus plantarum B21 (Prokaryotes > Bacteria > Bacilli > Lactiplantibacillus)
Derived from the reference map by orthology, which does not show that the pathway is active here.
Class: Metabolism > Biosynthesis of other secondary metabolites

Reactions
* L-Tyrosine <=> 3-(4-Hydroxyphenyl)pyruvate. L-Tyrosine + 2-Oxoglutarate <=> 3-(4-Hydroxyphenyl)pyruvate + L-Glutamate (R00734, EC 2.6.1.9). Catalysed by histidinol-phosphate aminotransferase: SH83_10830.
* Prephenate => 3-(4-Hydroxyphenyl)pyruvate. Prephenate + NAD+ <=> 3-(4-Hydroxyphenyl)pyruvate + CO2 + NADH + H+ (R01728, EC 1.3.1.12). Catalysed by prephenate dehydrogenase: SH83_08375.
